One subsystem of B_thetaiotaomicron_VPI5482 (cumbof/muODE), a genome-scale metabolic model of an organism or community that the file does not name: 8 reactions and 7 genes.

1. hydrogen-carbonate:L-glutamine amido-ligase (ADP-forming, carbamate-phosphorylating), EC 6.3.5.5
   H2O + 2 ATP + L-Glutamine + H2CO3 => 2 H+ + 2 ADP + Phosphate + L-Glutamate + Carbamoylphosphate  (cytosol)
   Genes: (NC_004663_1_3970 or NC_004663_1_566) and NC_004663_1_565
   KEGG R00575; MetaNetX MNXR96485

2. Carbamoyl-phosphate:L-aspartate carbamoyltransferase, EC 2.1.3.2
   Carbamoylphosphate + L-Aspartate <=> H+ + Phosphate + N-Carbamoyl-L-aspartate  (cytosol)
   Genes: NC_004663_1_761
   KEGG R01397; MetaNetX MNXR96080

3. (S)-Dihydroorotate amidohydrolase, EC 3.5.2.3
   H2O + S-Dihydroorotate <=> H+ + N-Carbamoyl-L-aspartate  (cytosol)
   KEGG R01993; MetaNetX MNXR97428

4. (S)-dihydroorotate:NAD+ oxidoreductase, EC 1.3.1.14
   NAD + S-Dihydroorotate => H+ + NADH + Orotate  (cytosol)
   Genes: NC_004663_1_912
   KEGG R01869; MetaNetX MNXR97424

5. Orotidine-5'-phosphate:diphosphate phospho-alpha-D-ribosyl-transferase, EC 2.4.2.10
   PRPP + Orotate => H+ + PPi + Orotidylic acid  (cytosol)
   Genes: NC_004663_1_3824
   KEGG R01870; MetaNetX MNXR102231

6. orotidine-5'-phosphate carboxy-lyase (UMP-forming), EC 4.1.1.23
   H+ + Orotidylic acid => CO2 + UMP  (cytosol)
   Genes: NC_004663_1_4318
   KEGG R00965; MetaNetX MNXR102190

7. rxn07456, EC 6.3.5.5
   2 ATP + H2CO3 + NH3 => 2 H+ + 2 ADP + Phosphate + Carbamoylphosphate  (cytosol)
   Genes: (NC_004663_1_3970 or NC_004663_1_566) and NC_004663_1_565
   KEGG R07641; MetaNetX MNXR96486

8. 5-fluorouridine monophosphate:diphosphate phospho-alpha-D-ribosyl-transferase, EC 2.4.2.10
   PRPP + 5-FU => PPi + 5-Fluorouridine monophosphate  (cytosol)
   Genes: NC_004663_1_3824
   KEGG R08231; MetaNetX MNXR95071

Subsystem: UMP biosynthesis III